Vitamin B2 metabolism in Enterococcus faecium UAA210
Subsystem of AGORA2 Enterococcus faecium UAA210, a genome-scale metabolic model of Enterococcus faecium UAA210, version 2.01. It holds 4 reactions and 6 genes.

reaction | equation | compartment | EC | gene rule | PMID
FERO: Ferroxidase | 4 Fe2+ + 4 H+ + O2 → 4 Fe3+ + 2 H2O | cytosol | 1.16.3.1 | UE9_RS06260 or UE9_RS06835 | -
GTPDPK: GTP diphosphokinase | ATP + GTP → AMP + Guanosine 3-diphosphate 5-triphosphate + H+ | cytosol | 2.7.6.5 | (UE9_RS05390 or UE9_RS16575) or UE9_RS05285 | -
RBFK: Riboflavin Kinase | ATP + Riboflavin → ADP + FMN + H+ | cytosol | 2.7.1.26 | 1158635.3.1471_17_19.peg | -
FMNAT: FMN Adenylyltransferase | ATP + FMN + H+ → FAD + Diphosphate | cytosol | 2.7.7.2 | 1158635.3.1471_17_19.peg | -

Genes: UE9_RS06260, UE9_RS06835, 1158635.3.1471_17_19.peg, UE9_RS05390, UE9_RS16575, UE9_RS05285